Path2Models BMID000000141860: C5-Branched dibasic acid metabolism
Organism: Acidovorax avenae (strain ATCC 19860 / DSM 7227 / JCM 20985 / NCPPB 1011)
5 reactions and 9 genes.
The model assigns no subsystems; reactions are grouped by the KEGG pathway of their KEGG reaction, so a group may be only a fragment of its pathway. Arrows are two-way because the pipeline did not curate directions.

1. R03898, EC 4.2.1.35
   H2O + citraconate(2-) ⇌ D-erythro-3-methylmalate(2-)  (intracellular)
   Genes: leuD [Acav_1238] or leuC [Acav_1240]
   KEGG R03898

2. (2R,3S)-3-methylmalate:NAD+ oxidoreductase, EC 1.1.1.85, 1.1.1.n5
   NADH(2-) + CO(2) + 2-oxobutanoate ⇌ D-erythro-3-methylmalate(2-) + NAD(+)  (intracellular)
   Genes: leuB [Acav_1237]
   KEGG R00994

3. (R)-2-Methylmalate hydro-lyase, EC 4.2.1.35
   H2O + citraconate(2-) ⇌ D-citramalate(2-)  (intracellular)
   Genes: leuD [Acav_1238] or leuC [Acav_1240]
   KEGG R03896

4. pyruvate:pyruvate acetaldehydetransferase (decarboxylating), EC 2.2.1.6, 4.1.3.18
   H(+) + 2 pyruvate ⇌ CO(2) + 2-acetyllactate  (intracellular)
   Genes: ACAV_RS08420 [Acav_1705] or ACAV_RS10720 [Acav_2171] or ilvN [Acav_2172] or ACAV_RS14265 [Acav_2877]
   KEGG R00006, R00226

5. Itaconate:CoA ligase (ADP-forming), EC 6.2.1.5
   CoA + itaconate(2-) + ATP ⇌ itaconyl-CoA(5-) + ADP + phosphate  (intracellular)
   Genes: sucD [Acav_4622] or sucC [Acav_4623]
   KEGG R02404